Pyruvate metabolism in an organism or community that the file does not name
Subsystem of SRR9206303.asm1 (Gibbons-Lab/2021_microbiome_course_data), a genome-scale metabolic model of an organism or community that the file does not name. It holds 20 reactions and 24 genes.
The model file names no subsystems; reactions are grouped by the subsystem or pathway that their identifiers have in BiGG, VMH, KEGG or MetaCyc, so a group may be only a fragment of its pathway.

reaction | equation | compartment | EC | gene rule | PMID
AADb | Acetate + ATP ⇌ Acetyl-adenylate + Diphosphate | cytosol | - | k141_79_36 | -
AADa | Acetyl-adenylate + CoA ⇌ Acetyl-CoA + AMP | cytosol | - | k141_79_36 | -
Acetaldehyde dehydrogenase (acetylating) | Acetaldehyde + CoA + NAD+ ⇌ Acetyl-CoA + H+ + NADH | cytosol | 1.2.1.10 | k141_10_62 or k141_35_87 | -
Phosphotransacetylase | Acetyl-CoA + Phosphate ⇌ Acetyl phosphate + CoA | cytosol | 2.3.1.8 | k141_22_60 or k141_64_40 | -
Acetate kinase | Acetate + ATP ⇌ Acetyl phosphate + ADP | cytosol | 2.7.2.1, 2.7.2.15 | k141_22_61 or k141_67_37 | -
Succinyl-CoA:acetate CoA transferase | Acetate + Succinyl-CoA ⇌ Acetyl-CoA + Succinate | cytosol | 2.8.3.18 | k141_68_154 | -
Acetyl-CoA synthetase | Acetate + ATP + CoA → Acetyl-CoA + AMP + Diphosphate | cytosol | 6.2.1.1 | k141_79_36 | -
Aldose reductase (acetol) | Acetol cytosol + H+ + NADPH → (S)-Propane-1,2-diol + NADP+ | cytosol | - | k141_42_62 or k141_62_43 | -
Sodium transport out via ABC system | ATP [cytosol] + H2O [cytosol] + Sodium [cytosol] → ADP [cytosol] + H+ [cytosol] + Sodium [extracellular space] + Phosphate [cytosol] | several | 3.6.3.15, 3.6.3.7 | k141_62_62 or (k141_68_123 and k141_68_124) | -
Oxaloacetate decarboxylase | H+ + Oxaloacetate → CO2 + Pyruvate | cytosol | 1.1.1.38, 1.1.1.40, 4.1.1.3 | k141_64_40 or (k141_5_30 and k141_60_34) | -
D3AIBT | D-3-Amino-isobutanoate + Pyruvate ⇌ 2-Methyl-3-oxopropanoate + L-Alanine | cytosol | - | - | -
D-lactate dehydrogenase | D-Lactate + NAD+ ⇌ H+ + NADH + Pyruvate | cytosol | 1.1.1.28 | k141_42_65 | -
Pyruvate formate lyase | CoA + Pyruvate → Acetyl-CoA + Formate | cytosol | 2.3.1.54 | k141_43_17 or k141_43_18 or k141_78_196 or (k141_43_17 and k141_43_18) or (k141_43_18 and k141_78_197) or (k141_78_196 and k141_78_197) | -
Pyruvate flavodoxin oxidoreductase | CoA + Flavodoxin (oxidized) - obsolete + H+ + Pyruvate → Acetyl-CoA + CO2 + Flavodoxin (reduced) - obsolete | cytosol | 1.2.7.-, 1.2.7.1 | k141_22_28 | -
Oxaloacetate decarboxylase sodium pump | H+ [cytosol] + 2 Sodium [cytosol] + Oxaloacetate [cytosol] → CO2 [cytosol] + 2 Sodium [periplasm] + Pyruvate [cytosol] | several | - | k141_5_30 and k141_60_34 | -
Alcohol dehydrogenase  reverse rxn  acetaldehyde   ethanol | Acetaldehyde + H+ + NADH ⇌ Ethanol + NAD+ | cytosol | 1.1.1.1, 1.1.1.71 | k141_10_62 | -
Alcohol dehydrogenase (ethanol) | Ethanol + NAD+ ⇌ Acetaldehyde + H+ + NADH | cytosol | 1.1.1.1, 1.1.1.71 | k141_10_62 or k141_35_87 | -
D-Lactaldehyde NAD+ oxidoreductase (glutathione-formylating) | Reduced glutathione + D-Lactaldehyde + NAD+ ⇌ H+ + (R)-S-Lactoylglutathione + NADH | cytosol | - | - | -
MLG | Reduced glutathione + H+ + Methylglyoxal → S-lactoyl-glutathione | cytosol | - | k141_20_25 or k141_42_6 | -
SLGH | H2O + S-lactoyl-glutathione → Reduced glutathione + 2 H+ + D-Lactate | cytosol | - | k141_10_12 | -